Vitamin B6 metabolism in Butyrivibrio crossotus (metagenomic species pangenome msp_0206)
Subsystem of Gut microbiome atlas model msp_0206, a genome-scale metabolic model of Butyrivibrio crossotus (metagenomic species pangenome msp_0206). It holds 5 reactions.
The model file names no subsystems; reactions are grouped by the subsystem or pathway that their identifiers have in BiGG, VMH, KEGG or MetaCyc, so a group may be only a fragment of its pathway.

1. ATP:pyridoxal 5'-phosphotransferase, EC 2.7.1.35
   ATP + Pyridoxal => ADP + Pyridoxal phosphate  (cytosol)

2. ATP:pyridoxal 5'-phosphotransferase, EC 2.7.1.35
   ATP + Pyridoxol => ADP + Pyridoxine phosphate  (cytosol)

3. ATP:pyridoxal 5'-phosphotransferase, EC 2.7.1.35
   ATP + PM => ADP + Pyridoxamine phosphate  (cytosol)

4. O-Phospho-4-hydroxy-L-threonine:2-oxoglutarate aminotransferase, EC 2.6.1.52
   2-Oxoglutarate + 4-(Phosphonooxy)-threonine <=> L-Glutamate + 2-Oxo-3-hydroxy-4-phosphobutanoate  (cytosol)

5. O-Phospho-4-hydroxy-L-threonine phospho-lyase (adding water), EC 4.2.3.1
   H2O + 4-(Phosphonooxy)-threonine => Phosphate + H+ + 4-Hydroxy-L-threonine  (cytosol)